Cardiolipin Biosynthesis CL(11:0/i-14:0/24:0/25:0) (SMP0262083)

Organism: Mus musculus
Category: Metabolite Pathway / Metabolic

Summary:
Cardiolipin (CL) is an important component of the inner mitochondrial membrane where it constitutes about 20% of the total lipid composition. It is essential for the optimal function of numerous enzymes that are involved in mitochondrial energy metabolism (Wikipedia). Cardiolipin biosynthesis occurs mainly in the mitochondria, but there also exists an alternative synthesis route for CDP-diacylglycerol that takes place in the endoplasmic reticulum. This second route may supplement this pathway. All membrane-localized enzymes are coloured dark green in the image. First, dihydroxyacetone phosphate (or glycerone phosphate) from glycolysis is used by the cytosolic enzyme glycerol-3-phosphate dehydrogenase [NAD(+)] to synthesize sn-glycerol 3-phosphate. Second, the mitochondrial outer membrane enzyme glycerol-3-phosphate acyltransferase esterifies an acyl-group to the sn-1 position of sn-glycerol 3-phosphate to form 1-acyl-sn-glycerol 3-phosphate (lysophosphatidic acid or LPA). Third, the enzyme 1-acyl-sn-glycerol-3-phosphate acyltransferase converts LPA into phosphatidic acid (PA or 1,2-diacyl-sn-glycerol 3-phosphate) by esterifying an acyl-group to the sn-2 position of the glycerol backbone. PA is then transferred to the inner mitochondrial membrane to continue cardiolipin synthesis. Fourth, magnesium-dependent phosphatidate cytidylyltransferase catalyzes the conversion of PA into CDP-diacylglycerol. Fifth, CDP-diacylglycerol--glycerol-3-phosphate 3-phosphatidyltransferase synthesizes phosphatidylglycerophosphate (PGP). Sixth, phosphatidylglycerophosphatase and protein-tyrosine phosphatase dephosphorylates PGP to form phosphatidylglycerol (PG). Last, cardiolipin synthase catalyzes the synthesis of cardiolipin by transferring a phosphatidyl group from a second CDP-diacylglycerol to PG. It requires a divalent metal cation cofactor.

References:
PMID 3027100, PMID 3755721, PMID 3015943, PMID 1721057, PMID 16682971, PMID 16141072